# Other glycan degradation - Streptomyces sp. ID38640
KEGG pathway stid00511
Organism: Streptomyces sp. ID38640 (Prokaryotes > Bacteria > Actinomycetota > Streptomyces)
Derived from the reference map by orthology, which does not show that the pathway is active here.
Only part of this genome's gene assignments is listed here.
Class: Metabolism > Glycan biosynthesis and metabolism

Genes
* G7Z12_26585: exo-alpha-sialidase [K01186; EC 3.2.1.18]
* G7Z12_05275: glucosylceramidase [K01201; EC 3.2.1.45]
